A KEGG organism pathway
Organism: Thioalkalivibrio versutus (Prokaryotes > Bacteria > other Gammaproteobacteria > Thioalkalivibrio)
The steps and any description are KEGG's general ones. This genome's genes are matched to them by orthology.

[Reaction sequence 1]
(1) Nitrate <=> Nitrite. Nitrite + Acceptor + H2O <=> Nitrate + Reduced acceptor (R00798, EC 1.7.99.-). Catalysed by assimilatory nitrate reductase catalytic subunit: TVD_03430.
(2) Nitrite <=> Ammonia. Ammonia + 3 NAD+ + 2 H2O <=> Nitrite + 3 NADH + 3 H+ (R00787, EC 1.7.1.4). Catalysed by nitrite reductase [NAD(P)H] small subunit: TVD_03425; nitrite reductase [NAD(P)H] large subunit: TVD_03420. Alternatively: Ammonia + 3 NADP+ + 2 H2O <=> Nitrite + 3 NADPH + 3 H+ (R00789, EC 1.7.1.4). Catalysed by nitrite reductase [NAD(P)H] small subunit: TVD_03425; nitrite reductase [NAD(P)H] large subunit: TVD_03420.

[Reaction sequence 2]
(1) Phosphoenolpyruvate + CO2 <=> Oxaloacetate. Orthophosphate + Oxaloacetate <=> H2O + Phosphoenolpyruvate + CO2 (R00345, EC 4.1.1.31). Catalysed by phosphoenolpyruvate carboxylase: TVD_03000.
(2) Oxaloacetate <=> (S)-Malate. (S)-Malate + NAD+ <=> Oxaloacetate + NADH + H+ (R00342, EC 1.1.1.37). Catalysed by malate dehydrogenase: TVD_12750.

[Reaction sequence 3 (genes listed for only part of it)]
(1) CO2 + D-Ribulose 1,5-bisphosphate <=> 3-Phospho-D-glycerate. D-Ribulose 1,5-bisphosphate + CO2 + H2O <=> 2 3-Phospho-D-glycerate (R00024, EC 4.1.1.39). Catalysed by ribulose-bisphosphate carboxylase large chain: rbcL (TVD_09485); ribulose-bisphosphate carboxylase small chain: TVD_09480.
(2) 3-Phospho-D-glycerate <=> 3-Phospho-D-glyceroyl phosphate. ATP + 3-Phospho-D-glycerate <=> ADP + 3-Phospho-D-glyceroyl phosphate (R01512, EC 2.7.2.3). Catalysed by phosphoglycerate kinase: TVD_12575.
(3) 3-Phospho-D-glyceroyl phosphate <=> D-Glyceraldehyde 3-phosphate. D-Glyceraldehyde 3-phosphate + Orthophosphate + NAD+ <=> 3-Phospho-D-glyceroyl phosphate + NADH + H+ (R01061, EC 1.2.1.12). Catalysed by glyceraldehyde 3-phosphate dehydrogenase (phosphorylating): TVD_12580.
(4) D-Glyceraldehyde 3-phosphate <=> Glycerone phosphate (R01015, EC 5.3.1.1). Catalysed by triosephosphate isomerase (TIM): TVD_03570.
(5) D-Glyceraldehyde 3-phosphate + Glycerone phosphate <=> D-Fructose 1,6-bisphosphate. D-Fructose 1,6-bisphosphate <=> Glycerone phosphate + D-Glyceraldehyde 3-phosphate (R01068, EC 4.1.2.13). Catalysed by fructose-bisphosphate aldolase, class I: TVD_06205; fructose-bisphosphate aldolase, class II: TVD_12565.
(6) D-Fructose 1,6-bisphosphate <=> D-Fructose 6-phosphate. D-Fructose 1,6-bisphosphate + H2O <=> D-Fructose 6-phosphate + Orthophosphate (R00762, EC 3.1.3.11). Catalysed by fructose-1,6-bisphosphatase I: TVD_13215.
(7) D-Fructose 6-phosphate + D-Glyceraldehyde 3-phosphate <=> D-Erythrose 4-phosphate + D-Xylulose 5-phosphate (R01067, EC 2.2.1.1). Catalysed by transketolase: TVD_12585.
(8) D-Erythrose 4-phosphate + Glycerone phosphate <=> Sedoheptulose 1,7-bisphosphate. Sedoheptulose 1,7-bisphosphate <=> Glycerone phosphate + D-Erythrose 4-phosphate (R01829, EC 4.1.2.13). Catalysed by fructose-bisphosphate aldolase, class I: TVD_06205; fructose-bisphosphate aldolase, class II: TVD_12565.
(9) From the product of step 7: D-Erythrose 4-phosphate + D-Fructose 6-phosphate <=> Sedoheptulose 7-phosphate + D-Glyceraldehyde 3-phosphate. Reaction R08575. No gene is listed for this step.
(10) From the product of step 8: Sedoheptulose 1,7-bisphosphate <=> Sedoheptulose 7-phosphate. Reaction R01845. No gene is listed for this step.
(11) Sedoheptulose 7-phosphate + D-Glyceraldehyde 3-phosphate <=> D-Ribose 5-phosphate + D-Xylulose 5-phosphate (R01641, EC 2.2.1.1). Catalysed by transketolase: TVD_12585.
(12) D-Ribose 5-phosphate <=> D-Ribulose 5-phosphate (R01056, EC 5.3.1.6). Catalysed by ribose 5-phosphate isomerase A: TVD_11115.
(13) From the product of step 11: D-Xylulose 5-phosphate <=> D-Ribulose 5-phosphate. D-Ribulose 5-phosphate <=> D-Xylulose 5-phosphate (R01529, EC 5.1.3.1). Catalysed by ribulose-phosphate 3-epimerase: TVD_12520.
(14) D-Ribulose 5-phosphate <=> D-Ribulose 1,5-bisphosphate. ATP + D-Ribulose 5-phosphate <=> ADP + D-Ribulose 1,5-bisphosphate (R01523, EC 2.7.1.19). Catalysed by phosphoribulokinase: TVD_00045.

[Reaction sequence 4 (genes listed for only part of it)]
(1) Acetyl-CoA <=> Pyruvate. Reaction R01196 or R10866. No gene is listed for this step.
(2) Pyruvate <=> Phosphoenolpyruvate. ATP + Pyruvate + H2O <=> AMP + Phosphoenolpyruvate + Orthophosphate (R00199, EC 2.7.9.2). Catalysed by pyruvate, water dikinase: TVD_00800.
(3) Phosphoenolpyruvate <=> Oxaloacetate. Reaction R00345 (TVD_03000), as in step 1 of reaction sequence 2.
Alternative to steps 2-3: Pyruvate <=> Oxaloacetate. ATP + Pyruvate + HCO3- <=> ADP + Orthophosphate + Oxaloacetate (R00344, EC 6.4.1.1). Catalysed by pyruvate carboxylase subunit A: TVD_08555; pyruvate carboxylase subunit B: TVD_08560.
(4) Oxaloacetate <=> (S)-Malate. Reaction R00342 (TVD_12750), as in step 2 of reaction sequence 2.
(5) (S)-Malate <=> Fumarate. (S)-Malate <=> Fumarate + H2O (R01082, EC 4.2.1.2). Catalysed by fumarate hydratase, class II: aspA (TVD_06795).
(6) Fumarate <=> Succinate. Quinone + Succinate <=> Hydroquinone + Fumarate (R02164, EC 1.3.5.1). Catalysed by succinate dehydrogenase flavoprotein subunit: sdhA (TVD_08050); succinate dehydrogenase iron-sulfur subunit: sdhB (TVD_08040); succinate dehydrogenase cytochrome b subunit: TVD_08060; succinate dehydrogenase membrane anchor subunit: TVD_08055.
(7) Succinate <=> Succinyl-CoA. ATP + Succinate + CoA <=> ADP + Orthophosphate + Succinyl-CoA (R00405, EC 6.2.1.5). Catalysed by succinyl-CoA synthetase alpha subunit: TVD_11330; succinyl-CoA synthetase beta subunit: sucC (TVD_11335).
(8) Succinyl-CoA <=> 2-Oxoglutarate. Reaction R01197. No gene is listed for this step.
(9) 2-Oxoglutarate <=> Isocitrate. Isocitrate + NADP+ <=> 2-Oxoglutarate + CO2 + NADPH + H+ (R00267, EC 1.1.1.42). Catalysed by isocitrate dehydrogenase: TVD_06755.
(10) Isocitrate <=> cis-Aconitate. Isocitrate <=> cis-Aconitate + H2O (R01900, EC 4.2.1.3). Catalysed by aconitate hydratase: acnA (TVD_06775).
(11) cis-Aconitate <=> Citrate. Citrate <=> cis-Aconitate + H2O (R01325, EC 4.2.1.3). Catalysed by aconitate hydratase: acnA.
(12) Citrate <=> (3S)-Citryl-CoA. Reaction R01322. No gene is listed for this step.
(13) (3S)-Citryl-CoA <=> Oxaloacetate + Acetyl-CoA. Reaction R00354. No gene is listed for this step.

[Reaction sequence 5 (genes listed for only part of it)]
(1) Glycine <=> L-Serine. 5,10-Methylenetetrahydrofolate + Glycine + H2O <=> Tetrahydrofolate + L-Serine (R00945, EC 2.1.2.1). Catalysed by glycine hydroxymethyltransferase: glyA (TVD_04235).
(2) L-Serine <=> Hydroxypyruvate. L-Serine + Glyoxylate <=> Hydroxypyruvate + Glycine (R00588, EC 2.6.1.45). Catalysed by alanine-glyoxylate transaminase / serine-glyoxylate transaminase / serine-pyruvate transaminase: TVD_04205.
(3) Hydroxypyruvate <=> D-Glycerate. D-Glycerate + NAD+ <=> Hydroxypyruvate + NADH + H+ (R01388, EC 1.1.1.29). Catalysed by glycerate dehydrogenase: TVD_07425.
(4) D-Glycerate <=> 2-Phospho-D-glycerate. D-Glycerate + ATP <=> 2-Phospho-D-glycerate + ADP (R08572, EC 2.7.1.165). Catalysed by glycerate 2-kinase: TVD_02700.
(5) 2-Phospho-D-glycerate <=> Phosphoenolpyruvate. 2-Phospho-D-glycerate <=> Phosphoenolpyruvate + H2O (R00658, EC 4.2.1.11). Catalysed by enolase 1/2/3: eno (TVD_07150).
(6) Phosphoenolpyruvate <=> Oxaloacetate. Reaction R00345 (TVD_03000), as in step 1 of reaction sequence 2.
(7) Oxaloacetate <=> (S)-Malate. Reaction R00342 (TVD_12750), as in step 2 of reaction sequence 2.
(8) (S)-Malate <=> L-Malyl-CoA. Reaction R01256. No gene is listed for this step.
(9) L-Malyl-CoA <=> Glyoxylate. Reaction R00473. No gene is listed for this step.
(10) Glyoxylate <=> Glycine. Reaction R00588 (TVD_04205), as in step 2 of reaction sequence 5.

[Reaction sequence 6 (genes listed for only part of it)]
(1) beta-D-Glucose 6-phosphate <=> D-Glucono-1,5-lactone 6-phosphate. Reaction R02736 or R10907. No gene is listed for this step.
(2) D-Glucono-1,5-lactone 6-phosphate <=> 6-Phospho-D-gluconate. Reaction R02035. No gene is listed for this step.
(3) 6-Phospho-D-gluconate <=> D-Ribulose 5-phosphate. Reaction R01528 or R10221. No gene is listed for this step.
(4) D-Ribulose 5-phosphate <=> D-Xylulose 5-phosphate. Reaction R01529 (TVD_12520), as in step 13 of reaction sequence 3.
(5) From the product of step 3: D-Ribulose 5-phosphate <=> D-Ribose 5-phosphate. Reaction R01056 (TVD_11115), as in step 12 of reaction sequence 3.
(6) D-Ribose 5-phosphate + D-Xylulose 5-phosphate <=> Sedoheptulose 7-phosphate + D-Glyceraldehyde 3-phosphate. Reaction R01641 (TVD_12585), as in step 11 of reaction sequence 3.
(7) Sedoheptulose 7-phosphate + D-Glyceraldehyde 3-phosphate <=> D-Erythrose 4-phosphate + D-Fructose 6-phosphate. Reaction R08575. No gene is listed for this step.
(8) D-Erythrose 4-phosphate + D-Xylulose 5-phosphate <=> D-Fructose 6-phosphate + D-Glyceraldehyde 3-phosphate. Reaction R01067 (TVD_12585), as in step 7 of reaction sequence 3.
(9) D-Fructose 6-phosphate <=> alpha-D-Glucose 6-phosphate. alpha-D-Glucose 6-phosphate <=> D-Fructose 6-phosphate (R13199, EC 5.3.1.9). Catalysed by glucose-6-phosphate isomerase: TVD_03010.
(10) alpha-D-Glucose 6-phosphate <=> beta-D-Glucose 6-phosphate (R02739, EC 5.1.3.15, 5.3.1.9). Catalysed by glucose-6-phosphate 1-epimerase: TVD_02755; glucose-6-phosphate isomerase: TVD_03010.

[Further reactions]
Acetyl-CoA <=> Malonyl-CoA. ATP + Acetyl-CoA + HCO3- <=> ADP + Orthophosphate + Malonyl-CoA (R00742, EC 6.4.1.2). Catalysed by acetyl-CoA carboxylase, biotin carboxylase subunit: TVD_01220; acetyl-CoA carboxylase carboxyl transferase subunit alpha: TVD_07195; acetyl-CoA carboxylase carboxyl transferase subunit beta: TVD_05525; acetyl-CoA carboxylase biotin carboxyl carrier protein: TVD_01225.
Propenoyl-CoA <=> Propanoyl-CoA. Propanoyl-CoA + NADP+ <=> Propenoyl-CoA + NADPH + H+ (R00919, EC 1.3.1.-). Catalysed by acrylyl-CoA reductase (NADPH): TVD_08880.
Oxaloacetate + Acetyl-CoA <=> Citrate. Citrate + CoA <=> Acetyl-CoA + H2O + Oxaloacetate (R00351, EC 2.3.3.1). Catalysed by citrate synthase: gltA (TVD_07495).
Isocitrate <=> Oxalosuccinate. Isocitrate + NADP+ <=> Oxalosuccinate + NADPH + H+ (R01899, EC 1.1.1.42). Catalysed by isocitrate dehydrogenase: TVD_06755.
Oxalosuccinate <=> 2-Oxoglutarate. Oxalosuccinate <=> 2-Oxoglutarate + CO2 (R00268, EC 1.1.1.42). Catalysed by isocitrate dehydrogenase: TVD_06755.
2-Oxoglutarate <=> L-Glutamate. L-Glutamate + NADP+ + H2O <=> 2-Oxoglutarate + Ammonia + NADPH + H+ (R00248, EC 1.4.1.13, 1.4.1.3, 1.4.1.4). Catalysed by glutamate dehydrogenase (NAD(P)+): TVD_06815; glutamate dehydrogenase (NADP+): TVD_13290; glutamate synthase (NADPH) large chain: gltB (TVD_01755); glutamate synthase (NADPH) small chain: TVD_01785.
trans-Cinnamate <=> cis-3-(3-Carboxyethenyl)-3,5-cyclohexadiene-1,2-diol. trans-Cinnamate + Oxygen + NADH + H+ <=> cis-3-(3-Carboxyethenyl)-3,5-cyclohexadiene-1,2-diol + NAD+ (R06783, EC 1.14.12.19). Catalysed by 3-phenylpropionate/trans-cinnamate dioxygenase ferredoxin component: TVD_05020.
Acetate <=> Acetyl-CoA. ATP + Acetate + CoA <=> AMP + Diphosphate + Acetyl-CoA (R00235, EC 6.2.1.1). Catalysed by acetyl-CoA synthetase: TVD_03980.
10-Formyltetrahydrofolate <=> 5,10-Methenyltetrahydrofolate. 5,10-Methenyltetrahydrofolate + H2O <=> 10-Formyltetrahydrofolate + H+ (R01655, EC 3.5.4.9). Catalysed by methylenetetrahydrofolate dehydrogenase (NADP+) / methenyltetrahydrofolate cyclohydrolase: TVD_10795.
5,10-Methenyltetrahydrofolate <=> 5,10-Methylenetetrahydrofolate. 5,10-Methylenetetrahydrofolate + NADP+ <=> 5,10-Methenyltetrahydrofolate + NADPH (R01220, EC 1.5.1.5). Catalysed by methylenetetrahydrofolate dehydrogenase (NADP+) / methenyltetrahydrofolate cyclohydrolase: TVD_10795.
5,10-Methylenetetrahydrofolate <=> 5-Methyltetrahydrofolate. 5-Methyltetrahydrofolate + NAD+ <=> 5,10-Methylenetetrahydrofolate + NADH + H+ (R07168, EC 1.5.1.54). Catalysed by methylenetetrahydrofolate reductase (NADH): TVD_12600.
(2R)-3-Sulfolactate <=> 3-Sulfopyruvate. (2R)-3-Sulfolactate + NAD+ <=> 3-Sulfopyruvate + NADH + H+ (R07136, EC 1.1.1.37). Catalysed by malate dehydrogenase: TVD_12750.
L-Aspartate <=> 4-Phospho-L-aspartate. ATP + L-Aspartate <=> ADP + 4-Phospho-L-aspartate (R00480, EC 2.7.2.4). Catalysed by aspartate kinase: TVD_09185.
4-Phospho-L-aspartate <=> L-Aspartate 4-semialdehyde. L-Aspartate 4-semialdehyde + Orthophosphate + NADP+ <=> 4-Phospho-L-aspartate + NADPH + H+ (R02291, EC 1.2.1.11). Catalysed by aspartate-semialdehyde dehydrogenase: TVD_05490.
D-Fructose 6-phosphate <=> D-Fructose 1,6-bisphosphate. ATP + D-Fructose 6-phosphate <=> ADP + D-Fructose 1,6-bisphosphate (R00756, EC 2.7.1.11). Catalysed by ATP-dependent phosphofructokinase / diphosphate-dependent phosphofructokinase: TVD_13210.
(S)-Malate <=> Pyruvate + CO2. (S)-Malate + NADP+ <=> Pyruvate + CO2 + NADPH + H+ (R00216, EC 1.1.1.40). Catalysed by malate dehydrogenase (oxaloacetate-decarboxylating)(NADP+): TVD_12755.
Nitrite <=> Nitric oxide. Nitric oxide + H2O + Ferricytochrome c <=> Nitrite + Ferrocytochrome c + H+ (R00783, EC 1.7.2.1). Catalysed by nitrite reductase (NO-forming): TVD_03855.
Nitrite <=> Nitric oxide. Nitric oxide + H2O + Oxidized azurin <=> Nitrite + Reduced azurin + H+ (R00785, EC 1.7.2.1). Catalysed by nitrite reductase (NO-forming): TVD_03855.
Thiosulfate <=> Tetrathionate. 2 Thiosulfate + 2 Ferricytochrome c <=> Tetrathionate + 2 Ferrocytochrome c (R00029, EC 1.8.2.2). Catalysed by thiosulfate dehydrogenase: TVD_02035.
Thiosulfate <=> Sulfate. Thiosulfate + 5 H2O + 8 Ferricytochrome c <=> 2 Sulfate + 8 Ferrocytochrome c + 10 H+ (R10151). Catalysed by L-cysteine S-thiosulfotransferase: TVD_11755; L-cysteine S-thiosulfotransferase: TVD_11745, TVD_11750; S-sulfosulfanyl-L-cysteine sulfohydrolase: TVD_06210, TVD_10675; sulfur-oxidizing protein SoxY: TVD_13670; sulfur-oxidizing protein SoxZ: TVD_13675.
Hydrogen sulfide <=> Sulfur. Hydrogen sulfide + 2 Ferricytochrome c <=> Sulfur + 2 Ferrocytochrome c + 2 H+ (R09499, EC 1.8.2.3). Catalysed by sulfide dehydrogenase [flavocytochrome c] flavoprotein chain: TVD_01535; cytochrome subunit of sulfide dehydrogenase: TVD_01540.
(Z)-But-2-ene-1,2,3-tricarboxylate <=> (2S,3R)-3-Hydroxybutane-1,2,3-tricarboxylate. (2S,3R)-3-Hydroxybutane-1,2,3-tricarboxylate <=> (Z)-But-2-ene-1,2,3-tricarboxylate + H2O (R04425, EC 4.2.1.99). Catalysed by aconitate hydratase A / 2-methylisocitrate dehydratase: acnA.
Acetaldehyde <=> Acetate. Acetaldehyde + NAD+ + H2O <=> Acetate + NADH + H+ (R00710, EC 1.2.1.3). Catalysed by alcohol / (R,R)-butanediol / aldehyde dehydrogenase: TVD_07520.
Glycolate <=> Glyoxylate. Glycolate + Oxygen <=> Glyoxylate + Hydrogen peroxide (R00475, EC 1.1.3.15). Catalysed by glycolate dehydrogenase FAD-linked subunit: TVD_07480; glycolate dehydrogenase FAD-binding subunit: TVD_04215; glycolate dehydrogenase iron-sulfur subunit: glcF (TVD_04210), TVD_12460.
Glycolate <=> Glyoxylate. Glycolate + Acceptor <=> Glyoxylate + Reduced acceptor (R00476, EC 1.1.99.14). Catalysed by glycolate dehydrogenase FAD-linked subunit: TVD_07480; glycolate dehydrogenase FAD-binding subunit: TVD_04215; glycolate dehydrogenase iron-sulfur subunit: glcF, TVD_12460.
Glycolate <=> Glyoxylate. Glycolate + NAD+ <=> Glyoxylate + NADH + H+ (R00717, EC 1.1.1.29). Catalysed by glycerate dehydrogenase: TVD_07425.
Pyruvate <=> Phosphoenolpyruvate. ATP + Pyruvate <=> ADP + Phosphoenolpyruvate (R00200, EC 2.7.1.40). Catalysed by pyruvate kinase: TVD_03915, TVD_12570.
Pyruvate <=> Acetyl-CoA. Pyruvate + CoA + NAD+ <=> Acetyl-CoA + CO2 + NADH + H+ (R00209, EC 1.2.1.104). Catalysed by pyruvate dehydrogenase E1 component: aceE (TVD_12050); dihydrolipoyl dehydrogenase: TVD_10160, TVD_12040; pyruvate dehydrogenase E2 component (dihydrolipoyllysine-residue acetyltransferase): TVD_12045.
Succinate semialdehyde <=> Succinate. Succinate semialdehyde + NAD+ + H2O <=> Succinate + NADH + H+ (R00713, EC 1.2.1.16, 1.2.1.24). Catalysed by succinate-semialdehyde dehydrogenase: TVD_00725.
Succinate semialdehyde <=> Succinate. Succinate semialdehyde + NADP+ + H2O <=> Succinate + NADPH + H+ (R00714, EC 1.2.1.16). Catalysed by succinate-semialdehyde dehydrogenase: TVD_00725.
L-Glutamate <=> L-Glutamine. 2 L-Glutamate + NADP+ <=> L-Glutamine + 2-Oxoglutarate + NADPH + H+ (R00114, EC 1.4.1.13). Catalysed by glutamate synthase (NADPH) large chain: gltB; glutamate synthase (NADPH) small chain: TVD_01785.
L-Glutamate <=> 2-Oxoglutarate. L-Glutamate + NAD+ + H2O <=> 2-Oxoglutarate + Ammonia + NADH + H+ (R00243, EC 1.4.1.3). Catalysed by glutamate dehydrogenase (NAD(P)+): TVD_06815.
2-Oxoglutarate <=> Succinyl-CoA. 2-Oxoglutarate + CoA + NAD+ <=> Succinyl-CoA + CO2 + NADH + H+ (R08549, EC 1.2.1.105). Catalysed by 2-oxoglutarate dehydrogenase E1 component: sucA (TVD_13145); dihydrolipoyl dehydrogenase: TVD_10160, TVD_12040; 2-oxoglutarate dehydrogenase E2 component (dihydrolipoamide succinyltransferase): TVD_13140.
L-Glutamate <=> L-Glutamyl-tRNA(Glu). tRNA(Glu) + L-Glutamate + ATP <=> L-Glutamyl-tRNA(Glu) + Diphosphate + AMP (R05578, EC 6.1.1.17). Catalysed by glutamyl-tRNA synthetase: TVD_04790.
L-Glutamyl-tRNA(Glu) <=> (S)-4-Amino-5-oxopentanoate. L-Glutamyl-tRNA(Glu) + NADPH + H+ <=> (S)-4-Amino-5-oxopentanoate + tRNA(Glu) + NADP+ (R04109, EC 1.2.1.70). Catalysed by glutamyl-tRNA reductase: TVD_12105.
(S)-4-Amino-5-oxopentanoate <=> 5-Aminolevulinate. 5-Aminolevulinate <=> (S)-4-Amino-5-oxopentanoate (R02272, EC 5.4.3.8). Catalysed by glutamate-1-semialdehyde 2,1-aminomutase: TVD_11980.
5-Aminolevulinate <=> Porphobilinogen. 2 5-Aminolevulinate <=> Porphobilinogen + 2 H2O (R00036, EC 4.2.1.24). Catalysed by porphobilinogen synthase: TVD_01245.
Porphobilinogen <=> Hydroxymethylbilane. 4 Porphobilinogen + H2O <=> Hydroxymethylbilane + 4 Ammonia (R00084, EC 2.5.1.61). Catalysed by hydroxymethylbilane synthase: TVD_13435.
Hydroxymethylbilane <=> Uroporphyrinogen III. Hydroxymethylbilane <=> Uroporphyrinogen III + H2O (R03165, EC 4.2.1.75). Catalysed by uroporphyrinogen-III synthase: TVD_03440, TVD_13440.
Uroporphyrinogen III <=> Precorrin 2. 2 S-Adenosyl-L-methionine + Uroporphyrinogen III <=> 2 S-Adenosyl-L-homocysteine + Precorrin 2 (R03194, EC 2.1.1.107). Catalysed by uroporphyrin-III C-methyltransferase / precorrin-2 dehydrogenase / sirohydrochlorin ferrochelatase: TVD_03435, TVD_04705.
Precorrin 2 <=> Sirohydrochlorin. Precorrin 2 + NAD+ <=> Sirohydrochlorin + NADH + H+ (R03947, EC 1.3.1.76). Catalysed by uroporphyrin-III C-methyltransferase / precorrin-2 dehydrogenase / sirohydrochlorin ferrochelatase: TVD_03435, TVD_04705.
3-Phospho-D-glycerate <=> 3-Phosphonooxypyruvate. 3-Phospho-D-glycerate + NAD+ <=> 3-Phosphonooxypyruvate + NADH + H+ (R01513, EC 1.1.1.95). Catalysed by D-3-phosphoglycerate dehydrogenase / 2-oxoglutarate reductase: TVD_06490.
D-Fructose 6-phosphate <=> D-Fructose 1,6-bisphosphate. Diphosphate + D-Fructose 6-phosphate <=> Orthophosphate + D-Fructose 1,6-bisphosphate (R00764, EC 2.7.1.90). Catalysed by ATP-dependent phosphofructokinase / diphosphate-dependent phosphofructokinase: TVD_13210.
D-Ribose 5-phosphate <=> 5-Phospho-alpha-D-ribose 1-diphosphate. ATP + D-Ribose 5-phosphate <=> AMP + 5-Phospho-alpha-D-ribose 1-diphosphate (R01049, EC 2.7.6.1). Catalysed by ribose-phosphate pyrophosphokinase: TVD_12080.
D-Lysine <=> 6-Amino-2-oxohexanoate. D-Lysine + 2-Oxo acid <=> 6-Amino-2-oxohexanoate + D-Amino acid (R02851, EC 2.6.1.21). Catalysed by D-alanine transaminase: TVD_11035.
L-Serine <=> O-Acetyl-L-serine. L-Serine + Acetyl-CoA <=> O-Acetyl-L-serine + CoA (R00586, EC 2.3.1.30). Catalysed by serine O-acetyltransferase: TVD_04865.
L-Serine <=> 5,10-Methylenetetrahydromethanopterin. L-Serine + 5,6,7,8-Tetrahydromethanopterin <=> 5,10-Methylenetetrahydromethanopterin + Glycine + H2O (R09099, EC 2.1.2.1). Catalysed by glycine hydroxymethyltransferase: glyA.
2-Phospho-D-glycerate <=> 3-Phospho-D-glycerate (R01518, EC 5.4.2.12). Catalysed by 2,3-bisphosphoglycerate-independent phosphoglycerate mutase: TVD_13725.
alpha-D-Glucose 6-phosphate <=> beta-D-Fructose 6-phosphate (R02740, EC 5.3.1.9). Catalysed by glucose-6-phosphate isomerase: TVD_03010.
4-Hydroxybenzoate <=> Phenol. 4-Hydroxybenzoate <=> Phenol + CO2 (R01238, EC 4.1.1.61). Catalysed by flavin prenyltransferase: TVD_12005.
Methylamine <=> N-Methyl-L-glutamate. Methylamine + L-Glutamate <=> Ammonia + N-Methyl-L-glutamate (R01586, EC 2.1.1.21). Catalysed by methylamine---glutamate N-methyltransferase subunit C: TVD_07390.
L-Aspartate 4-semialdehyde <=> (2S,4S)-4-Hydroxy-2,3,4,5-tetrahydrodipicolinate. L-Aspartate 4-semialdehyde + Pyruvate <=> (2S,4S)-4-Hydroxy-2,3,4,5-tetrahydrodipicolinate + H2O (R10147, EC 4.3.3.7). Catalysed by 4-hydroxy-tetrahydrodipicolinate synthase: TVD_11865.
Ammonia <=> L-Glutamine. ATP + L-Glutamate + Ammonia <=> ADP + Orthophosphate + L-Glutamine (R00253, EC 6.3.1.2). Catalysed by glutamine synthetase: glnA (TVD_13790).
3'-Phosphoadenylyl sulfate <=> Adenylyl sulfate. 3'-Phosphoadenylyl sulfate + H2O <=> Adenylyl sulfate + Orthophosphate (R00508, EC 3.1.3.7). Catalysed by 3'(2'), 5'-bisphosphate nucleotidase: TVD_00855.
Sulfite <=> Sulfate. Sulfite + Quinone + H2O <=> Sulfate + Hydroquinone (R11487, EC 1.8.5.6). Catalysed by sulfite dehydrogenase (quinone) subunit SoeA: TVD_12925; sulfite dehydrogenase (quinone) subunit SoeB: TVD_12920; sulfite dehydrogenase (quinone) subunit SoeC: TVD_12915.
O-Succinyl-L-homoserine + Hydrogen sulfide <=> L-Homocysteine + Succinate (R01288, EC 2.5.1.-). Catalysed by O-succinylhomoserine sulfhydrylase: TVD_10835.
Thiosulfate <=> Sulfite. Thiosulfate + Cyanide ion <=> Sulfite + Thiocyanate (R01931, EC 2.8.1.1). Catalysed by thiosulfate sulfurtransferase: TVD_02800.
Carbamoyl phosphate <=> Ammonia + CO2. ATP + Ammonia + HCO3- <=> ADP + Carbamoyl phosphate + H2O (R00150, EC 2.7.2.2). Catalysed by carbamate kinase: TVD_04635.
D-Glucose 1-phosphate <=> UDP-glucose. UTP + D-Glucose 1-phosphate <=> Diphosphate + UDP-glucose (R00289, EC 2.7.7.9). Catalysed by UTP--glucose-1-phosphate uridylyltransferase: TVD_06550.
UDP-glucose <=> UDP-glucuronate. UDP-glucose + H2O + 2 NAD+ <=> UDP-glucuronate + 2 NADH + 2 H+ (R00286, EC 1.1.1.22). Catalysed by UDPglucose 6-dehydrogenase: TVD_05075, TVD_05085.
(R)-Lactate <=> Pyruvate. (R)-Lactate + NAD+ <=> Pyruvate + NADH + H+ (R00704, EC 1.1.1.28). Catalysed by D-lactate dehydrogenase: TVD_13235.
Ethanol <=> Acetaldehyde. Ethanol + NAD+ <=> Acetaldehyde + NADH + H+ (R00754, EC 1.1.1.1). Catalysed by alcohol / (R,R)-butanediol / aldehyde dehydrogenase: TVD_07520.
D-Fructose <=> D-Fructose 1-phosphate. ATP + D-Fructose <=> ADP + D-Fructose 1-phosphate (R00866, EC 2.7.1.3). Catalysed by ketohexokinase: TVD_01845.
D-Fructose 1-phosphate <=> Glycerone phosphate. D-Fructose 1-phosphate <=> Glycerone phosphate + D-Glyceraldehyde (R02568, EC 4.1.2.13). Catalysed by fructose-bisphosphate aldolase, class I: TVD_06205; fructose-bisphosphate aldolase, class II: TVD_12565.
beta-D-Glucose <=> beta-D-Glucose 6-phosphate. ATP + beta-D-Glucose <=> ADP + beta-D-Glucose 6-phosphate (R01600, EC 2.7.1.2). Catalysed by glucokinase: TVD_11095.
alpha-D-Glucose <=> alpha-D-Glucose 6-phosphate. ATP + alpha-D-Glucose <=> ADP + alpha-D-Glucose 6-phosphate (R01786, EC 2.7.1.2). Catalysed by glucokinase: TVD_11095.
D-Glucose 1-phosphate <=> alpha-D-Glucose 6-phosphate (R00959, EC 5.4.2.2). Catalysed by phosphoglucomutase: TVD_04975; phosphomannomutase / phosphoglucomutase: TVD_05820.
Benzoyl phosphate <=> Benzoate. Benzoyl phosphate + H2O <=> Benzoate + Orthophosphate (R01421, EC 3.6.1.7). Catalysed by acylphosphatase: TVD_10105.
Pyridoxamine <=> Pyridoxal. Pyridoxamine + H2O + Oxygen <=> Pyridoxal + Ammonia + Hydrogen peroxide (R01710, EC 1.4.3.5). Catalysed by pyridoxamine 5'-phosphate oxidase: TVD_07395.
Pyridoxine <=> Pyridoxal. Pyridoxine + Oxygen <=> Pyridoxal + Hydrogen peroxide (R01711, EC 1.4.3.5). Catalysed by pyridoxamine 5'-phosphate oxidase: TVD_07395.
O-Phospho-L-homoserine <=> L-Threonine. O-Phospho-L-homoserine + H2O <=> L-Threonine + Orthophosphate (R01466, EC 4.2.3.1). Catalysed by threonine synthase: TVD_05745.
L-Homoserine <=> L-Aspartate 4-semialdehyde. L-Homoserine + NAD+ <=> L-Aspartate 4-semialdehyde + NADH + H+ (R01773, EC 1.1.1.3). Catalysed by homoserine dehydrogenase: TVD_05740.
L-Homoserine <=> L-Aspartate 4-semialdehyde. L-Homoserine + NADP+ <=> L-Aspartate 4-semialdehyde + NADPH + H+ (R01775, EC 1.1.1.3). Catalysed by homoserine dehydrogenase: TVD_05740.
L-Homoserine <=> O-Succinyl-L-homoserine. Succinyl-CoA + L-Homoserine <=> CoA + O-Succinyl-L-homoserine (R01777, EC 2.3.1.46). Catalysed by homoserine O-succinyltransferase/O-acetyltransferase: TVD_00685.
LL-2,6-Diaminoheptanedioate <=> meso-2,6-Diaminoheptanedioate (R02735, EC 5.1.1.7). Catalysed by diaminopimelate epimerase: dapF (TVD_13655).
meso-2,6-Diaminoheptanedioate <=> L-Lysine. meso-2,6-Diaminoheptanedioate <=> L-Lysine + CO2 (R00451, EC 4.1.1.20). Catalysed by diaminopimelate decarboxylase: TVD_00455, TVD_13665.
L-Fuculose 1-phosphate <=> (S)-Lactaldehyde + Glycerone phosphate. L-Fuculose 1-phosphate <=> Glycerone phosphate + (S)-Lactaldehyde (R02262, EC 4.1.2.17). Catalysed by L-fuculose-phosphate aldolase: TVD_06575.
O-Phospho-L-serine <=> 3-Phosphonooxypyruvate. O-Phospho-L-serine + 2-Oxoglutarate <=> 3-Phosphonooxypyruvate + L-Glutamate (R04173, EC 2.6.1.52). Catalysed by phosphoserine aminotransferase: TVD_06485.
2,3,4,5-Tetrahydrodipicolinate <=> (2S,4S)-4-Hydroxy-2,3,4,5-tetrahydrodipicolinate. 2,3,4,5-Tetrahydrodipicolinate + NAD+ + H2O <=> (2S,4S)-4-Hydroxy-2,3,4,5-tetrahydrodipicolinate + NADH + H+ (R04198, EC 1.17.1.8). Catalysed by 4-hydroxy-tetrahydrodipicolinate reductase: TVD_03525.
2,3,4,5-Tetrahydrodipicolinate <=> (2S,4S)-4-Hydroxy-2,3,4,5-tetrahydrodipicolinate. 2,3,4,5-Tetrahydrodipicolinate + NADP+ + H2O <=> (2S,4S)-4-Hydroxy-2,3,4,5-tetrahydrodipicolinate + NADPH + H+ (R04199, EC 1.17.1.8). Catalysed by 4-hydroxy-tetrahydrodipicolinate reductase: TVD_03525.
Protoanemonin <=> cis-Acetylacrylate. Protoanemonin + H2O <=> cis-Acetylacrylate (R05510, EC 3.1.1.45). Catalysed by carboxymethylenebutenolidase: TVD_12970.
2,3,4,5-Tetrahydrodipicolinate <=> N-Succinyl-2-L-amino-6-oxoheptanedioate. Succinyl-CoA + 2,3,4,5-Tetrahydrodipicolinate + H2O <=> CoA + N-Succinyl-2-L-amino-6-oxoheptanedioate (R04365, EC 2.3.1.117). Catalysed by 2,3,4,5-tetrahydropyridine-2,6-dicarboxylate N-succinyltransferase: dapD (TVD_07770).
N-Succinyl-LL-2,6-diaminoheptanedioate <=> N-Succinyl-2-L-amino-6-oxoheptanedioate. N-Succinyl-LL-2,6-diaminoheptanedioate + 2-Oxoglutarate <=> N-Succinyl-2-L-amino-6-oxoheptanedioate + L-Glutamate (R04475, EC 2.6.1.17). Catalysed by acetylornithine/N-succinyldiaminopimelate aminotransferase: TVD_08405; N-succinyldiaminopimelate aminotransferase: TVD_07765.
cis-4-Carboxymethylenebut-2-en-4-olide <=> 2-Maleylacetate. cis-4-Carboxymethylenebut-2-en-4-olide + H2O <=> 2-Maleylacetate (R03893, EC 3.1.1.45). Catalysed by carboxymethylenebutenolidase: TVD_12970.
Chloroacetic acid <=> Glycolate. Chloroacetic acid + H2O <=> Glycolate + Hydrochloric acid (R05287, EC 3.8.1.2). Catalysed by 2-haloacid dehalogenase: TVD_02010.
Phenylpropanoate <=> cis-3-(Carboxy-ethyl)-3,5-cyclo-hexadiene-1,2-diol. Phenylpropanoate + Oxygen + NADH + H+ <=> cis-3-(Carboxy-ethyl)-3,5-cyclo-hexadiene-1,2-diol + NAD+ (R06782, EC 1.14.12.19). Catalysed by 3-phenylpropionate/trans-cinnamate dioxygenase ferredoxin component: TVD_05020.
cis-2-Chloro-4-carboxymethylenebut-2-en-1,4-olide <=> 2-Chloromaleylacetate. cis-2-Chloro-4-carboxymethylenebut-2-en-1,4-olide + H2O <=> 2-Chloromaleylacetate (R05511, EC 3.1.1.45). Catalysed by carboxymethylenebutenolidase: TVD_12970.
trans-4-Carboxymethylenebut-2-en-4-olide <=> 2-Maleylacetate. trans-4-Carboxymethylenebut-2-en-4-olide + H2O <=> 2-Maleylacetate (R06838, EC 3.1.1.45). Catalysed by carboxymethylenebutenolidase: TVD_12970.
2,5-Dichloro-carboxymethylenebut-2-en-4-olide <=> 2,5-Dichloro-4-oxohex-2-enedioate. 2,5-Dichloro-carboxymethylenebut-2-en-4-olide + H2O <=> 2,5-Dichloro-4-oxohex-2-enedioate (R06835, EC 3.1.1.45). Catalysed by carboxymethylenebutenolidase: TVD_12970.
Trinitrotoluene <=> 4-Hydroxylamino-2,6-dinitrotoluene. Trinitrotoluene + 2 NADPH + 2 H+ <=> 4-Hydroxylamino-2,6-dinitrotoluene + 2 NADP+ + H2O (R08014, EC 1.-.-.-). Catalysed by N-ethylmaleimide reductase: TVD_02695.
Trinitrotoluene <=> 4-Hydroxylamino-2,6-dinitrotoluene. Trinitrotoluene + 2 NADH + 2 H+ <=> 4-Hydroxylamino-2,6-dinitrotoluene + 2 NAD+ + H2O (R08017, EC 1.-.-.-). Catalysed by N-ethylmaleimide reductase: TVD_02695.
Trinitrotoluene <=> 2-Hydroxylamino-4,6-dinitrotoluene. Trinitrotoluene + 2 NADH + 2 H+ <=> 2-Hydroxylamino-4,6-dinitrotoluene + 2 NAD+ + H2O (R08042, EC 1.-.-.-). Catalysed by N-ethylmaleimide reductase: TVD_02695.
5-Fluoromuconolactone <=> 2-Maleylacetate. 5-Fluoromuconolactone + H2O <=> 2-Maleylacetate + Hydrofluoric acid (R08120, EC 3.1.1.45). Catalysed by carboxymethylenebutenolidase: TVD_12970.
4-Fluoromuconolactone <=> 2-Maleylacetate. 4-Fluoromuconolactone + H2O <=> 2-Maleylacetate + Hydrofluoric acid (R08121, EC 3.1.1.45). Catalysed by carboxymethylenebutenolidase: TVD_12970.
2,3,5-Trichlorodienelactone <=> 2,3,5-Trichloromaleylacetate. 2,3,5-Trichlorodienelactone + H2O <=> 2,3,5-Trichloromaleylacetate (R09136, EC 3.1.1.45). Catalysed by carboxymethylenebutenolidase: TVD_12970.
3-Chloro-2-methyldienelactone <=> 3-Chloro-2-methylmaleylacetate. 3-Chloro-2-methyldienelactone + H2O <=> 3-Chloro-2-methylmaleylacetate (R09220, EC 3.1.1.45). Catalysed by carboxymethylenebutenolidase: TVD_12970.
2-Chloro-5-methyl-cis-dienelactone <=> 2-Chloro-5-methylmaleylacetate. 2-Chloro-5-methyl-cis-dienelactone + H2O <=> 2-Chloro-5-methylmaleylacetate (R09222, EC 3.1.1.45). Catalysed by carboxymethylenebutenolidase: TVD_12970.

[Other genes on the map]
TVD_04900: 2Fe-2S ferredoxin [K04755]

Name of this pathway: Microbial metabolism in diverse environments - Thioalkalivibrio versutus
KEGG pathway tvr01120
Class: Pathway map

[Modules complete in this genome]
Assimilatory nitrate reduction, nitrate => ammonia (M00531)
Sulfur oxidation, SOX system, thiosulfate => sulfate (M00595)
CAM (Crassulacean acid metabolism), dark (M00168)
Sulfide oxidation, sulfide => sulfur (M00985)

[Related pathways]
Glycolysis / Gluconeogenesis; Citrate cycle (TCA cycle); Pentose phosphate pathway; Fructose and mannose metabolism; Ascorbate and aldarate metabolism; Purine metabolism; Glycine, serine and threonine metabolism; Lysine biosynthesis; Lysine degradation; Tyrosine metabolism; Phenylalanine metabolism; Chlorocyclohexane and chlorobenzene degradation; Fluorobenzoate degradation; Inositol phosphate metabolism; Pyruvate metabolism; Toluene degradation; Aminobenzoate degradation; Glyoxylate and dicarboxylate metabolism; Nitrotoluene degradation; Methane metabolism; Carbon fixation in photosynthetic organisms; Vitamin B6 metabolism; Nicotinate and nicotinamide metabolism; Nitrogen metabolism; Sulfur metabolism
